A KEGG organism pathway
Organism: Hirundo rustica (Barn swallow) (Eukaryotes > Animals > Birds > Passeriformes) (part 7 of 12)
Derived from the reference map by orthology, which does not show that the pathway is active here.

Further reactions:
- Pantetheine 4'-phosphate <=> Dephospho-CoA. Dephospho-CoA + H2O <=> Pantetheine 4'-phosphate + AMP (R03036, EC 3.6.1.9). Catalysed by ectonucleotide pyrophosphatase/phosphodiesterase family member 1/3: 120751062, ENPP3 (120751063).
- Acetyl-CoA <=> Malonyl-CoA. Malonyl-CoA <=> Acetyl-CoA + CO2 (R00233, EC 4.1.1.9). Catalysed by malonyl-CoA decarboxylase: MLYCD (120757881).
- Malonyl-CoA <=> Very-long-chain 3-oxoacyl-CoA. Very-long-chain acyl-CoA + Malonyl-CoA <=> Very-long-chain 3-oxoacyl-CoA + CO2 + CoA (R10825, EC 2.3.1.199). Catalysed by elongation of very long chain fatty acids protein 6: ELOVL6, 120756213; elongation of very long chain fatty acids protein 2: ELOVL2 (120751963); elongation of very long chain fatty acids protein 5: ELOVL5 (120750739); elongation of very long chain fatty acids protein 1: ELOVL1 (120756570); elongation of very long chain fatty acids protein 4: ELOVL4 (120750927), 120752118; elongation of very long chain fatty acids protein 7: ELOVL7 (120765381).
- Acetoacetyl-CoA <=> Acetoacetate. Succinyl-CoA + Acetoacetate <=> Succinate + Acetoacetyl-CoA (R00410, EC 2.8.3.5). Catalysed by 3-oxoacid CoA-transferase: OXCT1 (120765127).
- Acetoacetyl-CoA <=> Acetoacetate. ATP + Acetoacetate + CoA <=> AMP + Diphosphate + Acetoacetyl-CoA (R01357, EC 6.2.1.16). Catalysed by acetoacetyl-CoA synthetase: AACS (120760449).
- Cholesterol <=> Cholesterol sulfate. Cholesterol + Sulfate <=> Cholesterol sulfate + H2O (R08941, EC 3.1.6.2). Catalysed by steryl-sulfatase: STS (120749228).
- 3alpha,7alpha-Dihydroxy-5beta-cholestane <=> 3alpha,7alpha,12alpha-Trihydroxy-5beta-cholestane. 3alpha,7alpha-Dihydroxy-5beta-cholestane + [Reduced NADPH---hemoprotein reductase] + Oxygen <=> 3alpha,7alpha,12alpha-Trihydroxy-5beta-cholestane + [Oxidized NADPH---hemoprotein reductase] + H2O (R07204, EC 1.14.14.139). Catalysed by sterol 12-alpha-hydroxylase: 120761181.
- Episterol <=> 5,7,24(28)-Ergostatrienol. Episterol + 2 Ferrocytochrome b5 + Oxygen + 2 H+ <=> 5,7,24(28)-Ergostatrienol + 2 Ferricytochrome b5 + 2 H2O (R07505). Catalysed by Delta7-sterol 5-desaturase: SC5D.
- 24-Methylenecholesterol <=> 24-epi-Campesterol. 24-Methylenecholesterol + NADPH + H+ <=> 24-epi-Campesterol + NADP+ (R11096, EC 1.3.1.-). Catalysed by Delta24-sterol reductase: DHCR24.
- beta-Alanine <=> beta-Alanyl-L-lysine. ATP + L-Lysine + beta-Alanine <=> ADP + Orthophosphate + beta-Alanyl-L-lysine (R00910, EC 6.3.2.11). Catalysed by carnosine synthase: CARNS1 (120754252).
- beta-Alanine <=> Carnosine. ATP + L-Histidine + beta-Alanine <=> ADP + Orthophosphate + Carnosine (R01164, EC 6.3.2.11). Catalysed by carnosine synthase: CARNS1.
- Carnosine <=> beta-Alanyl-N(pi)-methyl-L-histidine. S-Adenosyl-L-methionine + Carnosine <=> S-Adenosyl-L-homocysteine + beta-Alanyl-N(pi)-methyl-L-histidine (R02144, EC 2.1.1.22). Catalysed by carnosine N-methyltransferase: CARNMT1 (120765034); carnosine N-methyltransferase: 120755416.
- beta-Alanine <=> Carnosine. Carnosine + H2O <=> beta-Alanine + L-Histidine (R01166, EC 3.4.13.18, 3.4.13.20). Catalysed by beta-Ala-His dipeptidase: CNDP1 (120754069); cytosolic nonspecific dipeptidase: CNDP2 (120754188).
- beta-Alanine + N(pi)-Methyl-L-histidine <=> beta-Alanyl-N(pi)-methyl-L-histidine. ATP + N(pi)-Methyl-L-histidine + beta-Alanine <=> ADP + Orthophosphate + beta-Alanyl-N(pi)-methyl-L-histidine (R03286, EC 6.3.2.11). Catalysed by carnosine synthase: CARNS1.
- beta-Alanine + N(pi)-Methyl-L-histidine <=> beta-Alanyl-N(pi)-methyl-L-histidine. beta-Alanyl-N(pi)-methyl-L-histidine + H2O <=> beta-Alanine + N(pi)-Methyl-L-histidine (R03288, EC 3.4.13.20). Catalysed by beta-Ala-His dipeptidase: CNDP1.
- 3-Oxopropanoate <=> beta-Alanine. beta-Alanine + 2-Oxoglutarate <=> 3-Oxopropanoate + L-Glutamate (R00908, EC 2.6.1.19). Catalysed by 4-aminobutyrate aminotransferase / (S)-3-amino-2-methylpropionate transaminase: ABAT.
- Propanoyl-CoA <=> (S)-Methylmalonyl-CoA. (S)-Methylmalonyl-CoA <=> Propanoyl-CoA + CO2 (R00923, EC 4.1.1.-). Catalysed by ethylmalonyl-CoA/methylmalonyl-CoA decarboxylase: ECHDC1 (120749923).
- Methylmalonate <=> (R)-Methylmalonyl-CoA. Methylmalonate + CoA + ATP <=> (R)-Methylmalonyl-CoA + AMP + Diphosphate (R03383, EC 6.2.1.-). Catalysed by malonyl-CoA/methylmalonyl-CoA synthetase: ACSF3 (120757801).
- Propanoyl-CoA <=> 2-Methylacetoacetyl-CoA. Propanoyl-CoA + Acetyl-CoA <=> CoA + 2-Methylacetoacetyl-CoA (R00927, EC 2.3.1.16). Catalysed by acetyl-CoA acyltransferase 2: ACAA2; acetyl-CoA acyltransferase: HADHB; acetyl-CoA acyltransferase 1: ACAA1.
- Propanoyl-CoA <=> Enzyme N6-(S-propyldihydrolipoyl)lysine. Propanoyl-CoA + Enzyme N6-(dihydrolipoyl)lysine <=> CoA + Enzyme N6-(S-propyldihydrolipoyl)lysine (R10998, EC 2.3.1.168). Catalysed by 2-oxoisovalerate dehydrogenase E2 component (dihydrolipoyl transacylase): DBT.
- 2,5-Dichloro-4-oxohex-2-enedioate <=> 2,5-Dichloro-carboxymethylenebut-2-en-4-olide. 2,5-Dichloro-carboxymethylenebut-2-en-4-olide + H2O <=> 2,5-Dichloro-4-oxohex-2-enedioate (R06835, EC 3.1.1.45). Catalysed by carboxymethylenebutenolidase: CMBL (120753247), 120758592.
- L-Glutamate <=> L-Glutamine. L-Glutamine + H2O <=> L-Glutamate + Ammonia (R00256, EC 3.5.1.2, 6.3.5.5). Catalysed by glutaminase: GLS (120755500); carbamoyl-phosphate synthase / aspartate carbamoyltransferase / dihydroorotase: CAD.
- 2-Oxoglutaramate <=> 2-Oxoglutarate. 2-Oxoglutaramate + H2O <=> 2-Oxoglutarate + Ammonia (R00269, EC 3.5.1.3). Catalysed by omega-amidase: NIT2 (120764974).
- L-Glutamate <=> (S)-1-Pyrroline-5-carboxylate. (S)-1-Pyrroline-5-carboxylate + NAD+ + 2 H2O <=> L-Glutamate + NADH + H+ (R00707, EC 1.2.1.88). Catalysed by 1-pyrroline-5-carboxylate dehydrogenase: ALDH4A1.
- 2-Oxoglutarate <=> L-Glutamate. L-Glutamate + NAD+ + H2O <=> 2-Oxoglutarate + Ammonia + NADH + H+ (R00243, EC 1.4.1.3). Catalysed by glutamate dehydrogenase (NAD(P)+): GLUD1.
- Glycine + 2-Oxoglutarate <=> Glyoxylate + L-Glutamate. Glycine + H2O + Oxygen <=> Glyoxylate + Ammonia + Hydrogen peroxide (R00366, EC 1.4.3.3). Catalysed by D-amino-acid oxidase: DAO (120760490).
- Glyoxylate <=> Glycolate. Glycolate + NADP+ <=> Glyoxylate + NADPH + H+ (R00465, EC 1.1.1.79). Catalysed by glyoxylate/hydroxypyruvate reductase: GRHPR.
- Glyoxylate <=> (4R)-4-Hydroxy-2-oxoglutarate. (4R)-4-Hydroxy-2-oxoglutarate <=> Pyruvate + Glyoxylate (R00471, EC 4.1.3.16). Catalysed by 4-hydroxy-2-oxoglutarate aldolase: HOGA1 (120755990).
- (4R)-4-Hydroxy-2-oxoglutarate <=> L-erythro-4-Hydroxyglutamate. L-erythro-4-Hydroxyglutamate + 2-Oxoglutarate <=> (4R)-4-Hydroxy-2-oxoglutarate + L-Glutamate (R05052, EC 2.6.1.1). Catalysed by aspartate aminotransferase, cytoplasmic: GOT1; aspartate aminotransferase, mitochondrial: GOT2.
- L-erythro-4-Hydroxyglutamate <=> L-1-Pyrroline-3-hydroxy-5-carboxylate. L-1-Pyrroline-3-hydroxy-5-carboxylate + NAD+ + 2 H2O <=> L-erythro-4-Hydroxyglutamate + NADH + H+ (R04444, EC 1.2.1.88). Catalysed by 1-pyrroline-5-carboxylate dehydrogenase: ALDH4A1.
- L-erythro-4-Hydroxyglutamate <=> L-1-Pyrroline-3-hydroxy-5-carboxylate. L-1-Pyrroline-3-hydroxy-5-carboxylate + NADP+ + 2 H2O <=> L-erythro-4-Hydroxyglutamate + NADPH + H+ (R04445, EC 1.2.1.88). Catalysed by 1-pyrroline-5-carboxylate dehydrogenase: ALDH4A1.
- L-erythro-4-Hydroxyglutamate <=> L-4-Hydroxyglutamate semialdehyde. L-erythro-4-Hydroxyglutamate + NADH + H+ <=> L-4-Hydroxyglutamate semialdehyde + NAD+ + H2O (R05051, EC 1.2.1.88). Catalysed by 1-pyrroline-5-carboxylate dehydrogenase: ALDH4A1.
- L-Serine + Glyoxylate <=> Glycine + Hydroxypyruvate. L-Serine + Pyruvate <=> Hydroxypyruvate + L-Alanine (R00585, EC 2.6.1.51). Catalysed by alanine-glyoxylate transaminase / serine-glyoxylate transaminase / serine-pyruvate transaminase: AGXT.
- Pyridoxine <=> Pyridoxine phosphate. ATP + Pyridoxine <=> ADP + Pyridoxine phosphate (R01909, EC 2.7.1.35). Catalysed by pyridoxine kinase: PDXK (120747717).
- Pyridoxine <=> Pyridoxine phosphate. Pyridoxine + Orthophosphate <=> Pyridoxine phosphate + H2O (R01911, EC 3.1.3.74). Catalysed by pyridoxal phosphatase: PDXP (120751805); pyridoxal phosphate phosphatase PHOSPHO2: PHOSPHO2 (120754863).
- Hydroxypyruvate <=> 2-Hydroxy-3-oxopropanoate (R01394, EC 5.3.1.22). Catalysed by hydroxypyruvate isomerase: HYI (120756674).
- Glycine <=> L-2-Amino-3-oxobutanoic acid. Acetyl-CoA + Glycine <=> CoA + L-2-Amino-3-oxobutanoic acid (R00371, EC 2.3.1.29). Catalysed by glycine C-acetyltransferase: GCAT (120751987).
- Glycine <=> L-Threonine. L-Threonine <=> Glycine + Acetaldehyde (R00751, EC 4.1.2.48). Catalysed by threonine aldolase: 120761001.
- L-Threonine <=> L-2-Amino-3-oxobutanoic acid. L-Threonine + NAD+ <=> L-2-Amino-3-oxobutanoic acid + NADH + H+ (R01465, EC 1.1.1.103). Catalysed by threonine 3-dehydrogenase: 120750077.
- L-Aspartate <=> N-Acetyl-L-aspartate. Acetyl-CoA + L-Aspartate <=> CoA + N-Acetyl-L-aspartate (R00487, EC 2.3.1.17). Catalysed by aspartate N-acetyltransferase: ASPNAT (120753251).
- L-Aspartate <=> N-Acetyl-L-aspartate. N-Acetyl-L-aspartate + H2O <=> Acetate + L-Aspartate (R00488, EC 3.5.1.15). Catalysed by aspartoacylase: ASPA (120761346).
- D-Aspartate <=> Oxaloacetate. D-Aspartate + H2O + Oxygen <=> Oxaloacetate + Ammonia + Hydrogen peroxide (R00359, EC 1.4.3.1). Catalysed by D-aspartate oxidase: DDO (120750079).
- Acetate <=> Acetyl-CoA. Acetyl-CoA + H2O <=> CoA + Acetate (R00227, EC 3.1.2.1). Catalysed by acetyl-CoA hydrolase: ACOT12 (120765352).
- Acetate <=> Acetyl adenylate. ATP + Acetate <=> Diphosphate + Acetyl adenylate (R00316, EC 6.2.1.1). Catalysed by acetyl-CoA synthetase: ACSS1, 120753621, ACSS2.
- Acetyl adenylate <=> Acetyl-CoA. Acetyl adenylate + CoA <=> AMP + Acetyl-CoA (R00236, EC 6.2.1.1). Catalysed by acetyl-CoA synthetase: ACSS1, 120753621, ACSS2.
- Acetaldehyde <=> Acetate. Acetaldehyde + NAD+ + H2O <=> Acetate + NADH + H+ (R00710, EC 1.2.1.3). Catalysed by aldehyde dehydrogenase (NAD+): 120747722, ALDH16A1, ALDH2, 120761267, 120761366; aldehyde dehydrogenase family 9 member A1: ALDH9A1; aldehyde dehydrogenase family 7 member A1: ALDH7A1.
- Acetaldehyde <=> Acetate. Acetaldehyde + NADP+ + H2O <=> Acetate + NADPH + H+ (R00711, EC 1.2.1.5). Catalysed by aldehyde dehydrogenase (NAD(P)+): 120753715, 120753724.
- Pyruvate <=> (R)-Lactate. (R)-Lactate + 2 Ferricytochrome c <=> Pyruvate + 2 Ferrocytochrome c + 2 H+ (R00197, EC 1.1.2.4). Catalysed by D-lactate dehydrogenase (cytochrome): LDHD (120757822).
- Acetyl phosphate <=> Acetate. Acetyl phosphate + H2O <=> Acetate + Orthophosphate (R00317, EC 3.6.1.7). Catalysed by acylphosphatase: ACYP2 (120750891), ACYP1 (120754618).
- Pyruvate <=> Acetyl-CoA. Pyruvate + CoA + NAD+ <=> Acetyl-CoA + CO2 + NADH + H+ (R00209, EC 1.2.1.104). Catalysed by pyruvate dehydrogenase E1 component subunit alpha: PDHA1 (120765923); pyruvate dehydrogenase E1 component subunit beta: PDHB (120758476); dihydrolipoyl dehydrogenase: DLD; pyruvate dehydrogenase E2 component (dihydrolipoyllysine-residue acetyltransferase): DLAT (120762573).
- Pyruvate <=> (S)-Lactate. (S)-Lactate + NAD+ <=> Pyruvate + NADH + H+ (R00703, EC 1.1.1.27). Catalysed by L-lactate dehydrogenase: LDHB (120751393), 120754596.
- Pyruvate <=> L-Cysteine. L-Cysteine + H2O <=> Hydrogen sulfide + Pyruvate + Ammonia (R00782, EC 4.4.1.1, 4.4.1.13). Catalysed by kynurenine---oxoglutarate transaminase / cysteine-S-conjugate beta-lyase / glutamine---phenylpyruvate transaminase: KYAT3, KYAT1; cystathionine gamma-lyase: 120756499.
- L-Cystine <=> Thiocysteine. L-Cystine + H2O <=> Pyruvate + Ammonia + Thiocysteine (R02408, EC 4.4.1.1, 4.4.1.13). Catalysed by kynurenine---oxoglutarate transaminase / cysteine-S-conjugate beta-lyase / glutamine---phenylpyruvate transaminase: KYAT3, KYAT1; cystathionine gamma-lyase: 120756499.
- L-Cysteate <=> 3-Sulfopyruvate. L-Cysteate + 2-Oxoglutarate <=> 3-Sulfopyruvate + L-Glutamate (R02433, EC 2.6.1.1). Catalysed by aspartate aminotransferase, cytoplasmic: GOT1; aspartate aminotransferase, mitochondrial: GOT2.
- Pyruvate <=> Mercaptopyruvate. Mercaptopyruvate + Thioredoxin <=> Hydrogen sulfide + Pyruvate + Thioredoxin disulfide (R03105, EC 2.8.1.2). Catalysed by thiosulfate/3-mercaptopyruvate sulfurtransferase: MPST (120752055), 120752057.
- Mercaptopyruvate <=> L-Cysteine. L-Cysteine + 2-Oxoglutarate <=> Mercaptopyruvate + L-Glutamate (R00895, EC 2.6.1.3). Catalysed by cysteine transaminase: CISD1 (120755606).
- 3-Sulfinylpyruvate <=> 3-Sulfino-L-alanine. 3-Sulfino-L-alanine + 2-Oxoglutarate <=> 3-Sulfinylpyruvate + L-Glutamate (R02619, EC 2.6.1.1). Catalysed by aspartate aminotransferase, cytoplasmic: GOT1; aspartate aminotransferase, mitochondrial: GOT2.
- 3-Sulfino-L-alanine <=> L-Cysteine. L-Cysteine + Oxygen <=> 3-Sulfino-L-alanine (R00893, EC 1.13.11.20). Catalysed by cysteine dioxygenase: CDO1 (120765926).
- L-Cysteine + [Enzyme]-cysteine <=> [Enzyme]-S-sulfanylcysteine. [Enzyme]-cysteine + L-Cysteine <=> [Enzyme]-S-sulfanylcysteine + L-Alanine (R07460, EC 2.8.1.7). Catalysed by cysteine desulfurase: NFS1 (120759999).
- 3-Sulfino-L-alanine <=> Hypotaurine. 3-Sulfino-L-alanine <=> Hypotaurine + CO2 (R02466, EC 4.1.1.15, 4.1.1.29). Catalysed by glutamate decarboxylase: GAD1, GAD2; sulfinoalanine decarboxylase / aspartate 1-decarboxylase: GADL1, CSAD.
- Taurine <=> L-Cysteate. L-Cysteate <=> Taurine + CO2 (R01682, EC 4.1.1.15, 4.1.1.29). Catalysed by glutamate decarboxylase: GAD1, GAD2; sulfinoalanine decarboxylase / aspartate 1-decarboxylase: GADL1, CSAD.
- Hypotaurine <=> Taurine. Hypotaurine + NADPH + H+ + Oxygen <=> Taurine + NADP+ + H2O (R12959, EC 1.8.1.-). Catalysed by dimethylaniline monooxygenase (N-oxide forming) / hypotaurine monooxygenase: 120756399, FMO1 (120756401), 120756874, 120756877.
- Mercaptopyruvate <=> L-Cysteine. L-Cysteine + 2-Oxoglutarate <=> Mercaptopyruvate + Glutamate (R00896, EC 2.6.1.1). Catalysed by aspartate aminotransferase, cytoplasmic: GOT1; aspartate aminotransferase, mitochondrial: GOT2.
- Phosphoenolpyruvate <=> Pyruvate. Nucleoside triphosphate + Pyruvate <=> NDP + Phosphoenolpyruvate (R02320, EC 2.7.1.40). Catalysed by pyruvate kinase: PKM.
- Oxaloacetate <=> L-Aspartate. L-Aspartate + H2O + Oxygen <=> Oxaloacetate + Ammonia + Hydrogen peroxide (R00357, EC 1.4.3.2). Catalysed by L-amino-acid oxidase: IL4I1.
- 2-Oxoglutarate <=> Succinyl-CoA. 2-Oxoglutarate + CoA + NAD+ <=> Succinyl-CoA + CO2 + NADH + H+ (R08549, EC 1.2.1.105). Catalysed by 2-oxoglutarate dehydrogenase E1 component: OGDHL, OGDH; dihydrolipoyl dehydrogenase: DLD; 2-oxoglutarate dehydrogenase E2 component (dihydrolipoamide succinyltransferase): DLST.
- D-Glutamate <=> D-Glutamine. D-Glutamine + H2O <=> D-Glutamate + Ammonia (R01579, EC 3.5.1.2). Catalysed by glutaminase: GLS.
- D-Glutamate <=> 5-Oxo-D-proline. D-Glutamate <=> 5-Oxo-D-proline + H2O (R01583, EC 4.2.1.48). Catalysed by D-glutamate cyclase: DGLUCY (120754034).
- trans,trans-Farnesyl diphosphate <=> Squalene. 2 trans,trans-Farnesyl diphosphate + NADPH + H+ <=> Squalene + 2 Diphosphate + NADP+ (R06223, EC 2.5.1.21). Catalysed by farnesyl-diphosphate farnesyltransferase: FDFT1.
- Lanosterol <=> 4,4-Dimethyl-5alpha-cholesta-8,14,24-trien-3beta-ol. Lanosterol + 6 Reduced ferredoxin + 6 H+ + 3 Oxygen <=> 4,4-Dimethyl-5alpha-cholesta-8,14,24-trien-3beta-ol + Formate + 6 Oxidized ferredoxin + 4 H2O (R12323, EC 1.14.15.36). Catalysed by sterol 14alpha-demethylase: 120762021.
- Desmosterol <=> Cholesterol. Cholesterol + NADP+ <=> Desmosterol + H+ + NADPH (R01457, EC 1.3.1.72). Catalysed by Delta24-sterol reductase: DHCR24.
- 7-Dehydrodesmosterol <=> 7-Dehydrocholesterol. 7-Dehydrodesmosterol + NADPH + H+ <=> 7-Dehydrocholesterol + NADP+ (R07507, EC 1.3.1.72). Catalysed by Delta24-sterol reductase: DHCR24.
- Lathosterol <=> 5alpha-Cholesta-7,24-dien-3beta-ol. Lathosterol + NADP+ <=> 5alpha-Cholesta-7,24-dien-3beta-ol + NADPH + H+ (R05703, EC 1.3.1.72). Catalysed by Delta24-sterol reductase: DHCR24.
- 2-Methylpropanoyl-CoA <=> 2-Methylprop-2-enoyl-CoA. 2-Methylpropanoyl-CoA + Acceptor <=> 2-Methylprop-2-enoyl-CoA + Reduced acceptor (R02661, EC 1.3.8.1, 1.3.8.5, 1.3.8.7, 1.3.99.-). Catalysed by butyryl-CoA dehydrogenase: ACADS; acyl-CoA dehydrogenase: ACADM, 120764782; short-chain 2-methylacyl-CoA dehydrogenase: ACADSB; isobutyryl-CoA dehydrogenase: ACAD8 (120762583).
- 2-Methylprop-2-enoyl-CoA <=> (S)-3-Hydroxyisobutyryl-CoA. 2-Methylprop-2-enoyl-CoA + H2O <=> (S)-3-Hydroxyisobutyryl-CoA (R04224, EC 4.2.1.17). Catalysed by enoyl-CoA hydratase: ECHS1; enoyl-CoA hydratase / 3-hydroxyacyl-CoA dehydrogenase / 3,2-trans-enoyl-CoA isomerase: EHHADH; enoyl-CoA hydratase / long-chain 3-hydroxyacyl-CoA dehydrogenase: HADHA.
- (S)-3-Hydroxyisobutyryl-CoA <=> (S)-3-Hydroxyisobutyrate. (S)-3-Hydroxyisobutyryl-CoA + H2O <=> CoA + (S)-3-Hydroxyisobutyrate (R05064, EC 3.1.2.4). Catalysed by 3-hydroxyisobutyryl-CoA hydrolase: HIBCH.
- (S)-3-Hydroxyisobutyrate <=> (S)-Methylmalonate semialdehyde. (S)-3-Hydroxyisobutyrate + NAD+ <=> (S)-Methylmalonate semialdehyde + NADH + H+ (R05066, EC 1.1.1.31). Catalysed by 3-hydroxyisobutyrate dehydrogenase: HIBADH (120761850).
- (S)-Methylmalonate semialdehyde <=> Propanoyl-CoA. (S)-Methylmalonate semialdehyde + CoA + NAD+ <=> Propanoyl-CoA + CO2 + NADH + H+ (R00935, EC 1.2.1.27). Catalysed by malonate-semialdehyde dehydrogenase (acetylating) / methylmalonate-semialdehyde dehydrogenase: ALDH6A1.
- (S)-Methylmalonate semialdehyde <=> Methylmalonate. (S)-Methylmalonate semialdehyde + NAD+ + H2O <=> Methylmalonate + NADH + H+ (R03869, EC 1.2.1.3). Catalysed by aldehyde dehydrogenase (NAD+): 120747722, ALDH16A1, ALDH2, 120761267, 120761366; aldehyde dehydrogenase family 9 member A1: ALDH9A1; aldehyde dehydrogenase family 7 member A1: ALDH7A1.
- (S)-Methylmalonate semialdehyde <=> Methylmalonate. Methylmalonate + Hydrogen peroxide <=> (S)-Methylmalonate semialdehyde + Oxygen + H2O (R03871, EC 1.2.3.1). Catalysed by aldehyde oxidase: AOX1.
- (S)-Methylmalonate semialdehyde <=> L-3-Aminoisobutanoate. L-3-Aminoisobutanoate + 2-Oxoglutarate <=> (S)-Methylmalonate semialdehyde + L-Glutamate (R04188, EC 2.6.1.22). Catalysed by 4-aminobutyrate aminotransferase / (S)-3-amino-2-methylpropionate transaminase: ABAT.
- 2-Methylpropanoyl-CoA <=> [Dihydrolipoyllysine-residue (2-methylpropanoyl)transferase] S-(2-methylpropanoyl)dihydrolipoyllysine. 2-Methylpropanoyl-CoA + Enzyme N6-(dihydrolipoyl)lysine <=> CoA + [Dihydrolipoyllysine-residue (2-methylpropanoyl)transferase] S-(2-methylpropanoyl)dihydrolipoyllysine (R02662, EC 2.3.1.168). Catalysed by 2-oxoisovalerate dehydrogenase E2 component (dihydrolipoyl transacylase): DBT.
- (9Z,12Z,15Z)-Octadecatrienoic acid <=> Phosphatidylcholine. Phosphatidylcholine + H2O <=> 1-Acyl-sn-glycero-3-phosphocholine + (9Z,12Z,15Z)-Octadecatrienoic acid (R07859, EC 3.1.1.4). Catalysed by secretory phospholipase A2: 120749203, PLA2G12A (120753411), PLA2G12B (120755586), PLA2G10 (120759654), PLA2G3 (120760666), PLA2G1B (120760671), PROCA1 (120761361), 120762236, 120762237, 120762238, 120762438; phospholipase B1, membrane-associated: PLB1 (120751048); cytosolic phospholipase A2: PLA2G4F (120754514), PLA2G4A (120756786); calcium-independent phospholipase A2: PLA2G6 (120751910).
- Phosphatidylcholine <=> Phosphatidate. Phosphatidylcholine + H2O <=> Phosphatidate + Choline (R01310, EC 3.1.4.4). Catalysed by phospholipase D1/2: PLD1 (120756972); phospholipase D3/4: PLD4 (120754132).
- Phosphatidylcholine <=> Phosphatidylserine. Phosphatidylcholine + L-Serine <=> Phosphatidylserine + Choline (R07377). Catalysed by phosphatidylserine synthase 1: PTDSS1 (120757656).
- Phenylpyruvate <=> 2-Hydroxyphenylacetate. Phenylpyruvate + Oxygen <=> 2-Hydroxyphenylacetate + CO2 (R01372, EC 1.13.11.27). Catalysed by 4-hydroxyphenylpyruvate dioxygenase: HPD.
- Phenylpyruvate <=> 2-Hydroxy-3-phenylpropenoate (R01378, EC 5.3.2.1). Catalysed by phenylpyruvate tautomerase: MIF (120760481).
- L-Phenylalanine <=> Phenylpyruvate. L-Phenylalanine + H2O + Oxygen <=> Phenylpyruvate + Ammonia + Hydrogen peroxide (R00689, EC 1.4.3.2). Catalysed by L-amino-acid oxidase: IL4I1.
- Phenylacetic acid <=> Phenylacetaldehyde. Phenylacetaldehyde + NAD+ + H2O <=> Phenylacetic acid + NADH + H+ (R02536, EC 1.2.1.5). Catalysed by aldehyde dehydrogenase (NAD(P)+): 120753715, 120753724.
- Phenylacetic acid <=> Phenylacetaldehyde. Phenylacetaldehyde + NADP+ + H2O <=> Phenylacetic acid + NADPH + H+ (R02537, EC 1.2.1.5). Catalysed by aldehyde dehydrogenase (NAD(P)+): 120753715, 120753724.
- 3-Fumarylpyruvate <=> Fumarate + Pyruvate. 3-Fumarylpyruvate + H2O <=> Fumarate + Pyruvate (R01085, EC 3.7.1.5). Catalysed by acylpyruvate hydrolase: FAHD1 (120759656).
- Gentisate aldehyde <=> 2,5-Dihydroxybenzoate. 2,5-Dihydroxybenzoate + Hydrogen peroxide <=> Gentisate aldehyde + Oxygen + H2O (R02657, EC 1.2.3.1). Catalysed by aldehyde oxidase: AOX1.
- L-Phenylalanine <=> Phenethylamine. L-Phenylalanine <=> Phenethylamine + CO2 (R00699, EC 4.1.1.28). Catalysed by aromatic-L-amino-acid/L-tryptophan decarboxylase: DDC.
- L-Phenylalanine <=> L-Tyrosine. Tetrahydrobiopterin + L-Phenylalanine + Oxygen <=> Dihydrobiopterin + L-Tyrosine + H2O (R01795, EC 1.14.16.1). Catalysed by phenylalanine-4-hydroxylase: PAH (120752314).
- L-Tyrosine + 3,4-Dihydroxy-L-phenylalanine <=> Dopaquinone. 3,4-Dihydroxy-L-phenylalanine + L-Tyrosine + Oxygen <=> Dopaquinone + 3,4-Dihydroxy-L-phenylalanine + H2O (R02078, EC 1.14.18.1). Catalysed by tyrosinase: TYR.
- 3-(4-Hydroxyphenyl)pyruvate <=> 2-Hydroxy-3-(4-hydroxyphenyl)propenoate (R03342, EC 5.3.2.1). Catalysed by phenylpyruvate tautomerase: MIF.
- 4-Hydroxyphenylacetaldehyde <=> 4-Hydroxyphenylacetate. 4-Hydroxyphenylacetaldehyde + NAD+ + H2O <=> 4-Hydroxyphenylacetate + NADH + H+ (R02695, EC 1.2.1.5). Catalysed by aldehyde dehydrogenase (NAD(P)+): 120753715, 120753724.
- 4-Hydroxyphenylacetaldehyde <=> 4-Hydroxyphenylacetate. 4-Hydroxyphenylacetaldehyde + NADP+ + H2O <=> 4-Hydroxyphenylacetate + NADPH + H+ (R02697, EC 1.2.1.5). Catalysed by aldehyde dehydrogenase (NAD(P)+): 120753715, 120753724.
- Mandelonitrile <=> Prunasin. Prunasin + H2O <=> Mandelonitrile + D-Glucose (R02558, EC 3.2.1.21). Catalysed by beta-glucosidase: 120763000.
- Prunasin <=> Amygdalin. Prunasin + D-Glucose <=> Amygdalin + H2O (R02985, EC 3.2.1.21). Catalysed by beta-glucosidase: 120763000.
- Quercetin <=> Isoquercitrin. Isoquercitrin + H2O <=> Quercetin + beta-D-Glucose (R13065, EC 3.2.1.21). Catalysed by beta-glucosidase: 120763000.
- 4-Coumaryl alcohol <=> p-Hydroxyphenyl lignin (R04007, EC 1.11.1.7). Catalysed by peroxiredoxin 6: PRDX6 (120756800).
- Coniferyl alcohol <=> Guaiacyl lignin (R02596, EC 1.11.1.7). Catalysed by peroxiredoxin 6: PRDX6.
- Sinapyl alcohol <=> Syringyl lignin (R03919, EC 1.11.1.7). Catalysed by peroxiredoxin 6: PRDX6.
- cis-Aconitate <=> Itaconate. cis-Aconitate <=> Itaconate + CO2 (R02243, EC 4.1.1.6). Catalysed by aconitate decarboxylase: ACOD1 (120748849), 120761937.
- Citrate <=> beta-Citryl-L-glutamate. ATP + Citrate + L-Glutamate <=> ADP + Orthophosphate + beta-Citryl-L-glutamate (R10677, EC 6.3.1.17). Catalysed by beta-citrylglutamate/N-acetylaspartylglutamate synthase: RIMKLB (120748584).
- 3-Phospho-D-glyceroyl phosphate <=> 2,3-Bisphospho-D-glycerate (R01662, EC 5.4.2.4). Catalysed by bisphosphoglycerate/phosphoglycerate mutase: BPGM.
- 2,3-Bisphospho-D-glycerate <=> 3-Phospho-D-glycerate. 2,3-Bisphospho-D-glycerate + Protein histidine <=> 3-Phospho-D-glycerate + Protein N(tau)-phospho-L-histidine (R01516, EC 5.4.2.11). Catalysed by bisphosphoglycerate/phosphoglycerate mutase: BPGM.
- 2,3-Bisphospho-D-glycerate <=> 2-Phospho-D-glycerate. 2,3-Bisphospho-D-glycerate + H2O <=> 2-Phospho-D-glycerate + Orthophosphate (R09532, EC 3.1.3.80). Catalysed by multiple inositol-polyphosphate phosphatase / 2,3-bisphosphoglycerate 3-phosphatase: MINPP1 (120756060).
- D-Ribulose 5-phosphate <=> D-Ribulose. ATP + D-Ribulose <=> ADP + D-Ribulose 5-phosphate (R01526, EC 2.7.1.47). Catalysed by D-ribulokinase: FGGY (120756467).
- GTP <=> GMP. GTP + H2O <=> GMP + Diphosphate (R00426, EC 3.6.1.9). Catalysed by ectonucleotide pyrophosphatase/phosphodiesterase family member 1/3: 120751062, ENPP3.
- GMP <=> GDP. GDP + H2O <=> GMP + Orthophosphate (R00328, EC 3.6.1.5, 3.6.1.6). Catalysed by apyrase: ENTPD1, ENTPD3, 120761803, 120761830, 120761874; ectonucleoside triphosphate diphosphohydrolase 5/6: ENTPD6 (120751300), ENTPD5 (120754425); soluble calcium-activated nucleotidase 1: CANT1 (120760967); ectonucleoside triphosphate diphosphohydrolase 4: ENTPD4 (120747936).
- GDP <=> GTP. GTP + H2O <=> GDP + Orthophosphate (R00335, EC 3.6.1.5). Catalysed by apyrase: ENTPD1, ENTPD3, 120761803, 120761830, 120761874.
- Guanosine 3'-diphosphate 5'-triphosphate <=> Guanosine 3',5'-bis(diphosphate). Guanosine 3'-diphosphate 5'-triphosphate + H2O <=> Guanosine 3',5'-bis(diphosphate) + Orthophosphate (R03409, EC 3.6.1.11). Catalysed by exopolyphosphatase: PRUNE1 (120764215).
- Guanosine 3',5'-bis(diphosphate) <=> GDP. Guanosine 3',5'-bis(diphosphate) + H2O <=> GDP + Diphosphate (R00336, EC 3.1.7.2). Catalysed by guanosine-3',5'-bis(diphosphate) 3'-pyrophosphohydrolase: HDDC3 (120758831).
- GDP <=> GTP. GTP + Pyruvate <=> GDP + Phosphoenolpyruvate (R00430, EC 2.7.1.40). Catalysed by pyruvate kinase: PKM.
- GTP <=> 3',5'-Cyclic GMP. GTP <=> 3',5'-Cyclic GMP + Diphosphate (R00434, EC 4.6.1.1, 4.6.1.2). Catalysed by adenylate cyclase 1: ADCY1 (120758617); adenylate cyclase 2: ADCY2 (120758559); adenylate cyclase 5: ADCY5 (120754848); adenylate cyclase 6: ADCY6 (120764420); adenylate cyclase 7: ADCY7 (120757744); adenylate cyclase 8: ADCY8 (120751558); adenylate cyclase 9: ADCY9 (120759456); guanylate cyclase soluble subunit alpha: GUCY1A2 (120748529), GUCY1A1 (120753479); guanylate cyclase soluble subunit beta: GUCY1B1 (120753480), 120757399; heat-stable enterotoxin receptor: GUCY2C (120751674); guanylate cyclase 2F: 120748605; atrial natriuretic peptide receptor 1: NPR1 (120764173); atrial natriuretic peptide receptor 2: NPR2 (120765621).
- 3',5'-Cyclic GMP <=> GMP. 3',5'-Cyclic GMP + H2O <=> GMP (R01234, EC 3.1.4.17, 3.1.4.35). Catalysed by cGMP-inhibited 3',5'-cyclic phosphodiesterase B: PDE3B (120754372); dual 3',5'-cyclic-AMP and -GMP phosphodiesterase 11: PDE11A (120755015); calcium/calmodulin-dependent 3',5'-cyclic nucleotide phosphodiesterase: PDE1A (120755495), PDE1C (120761860); rod cGMP-specific 3',5'-cyclic phosphodiesterase subunit beta: PDE6B (120765877); cone cGMP-specific 3',5'-cyclic phosphodiesterase subunit alpha': PDE6C (120755952); retinal rod rhodopsin-sensitive cGMP 3',5'-cyclic phosphodiesterase subunit delta: PDE6D (120756945); retinal rod rhodopsin-sensitive cGMP 3',5'-cyclic phosphodiesterase subunit gamma: PDE6G (120760938); retinal cone rhodopsin-sensitive cGMP 3',5'-cyclic phosphodiesterase subunit gamma: PDE6H (120751813); high affinity cGMP-specific 3',5'-cyclic phosphodiesterase 9: PDE9A (120748664); cGMP-specific 3',5'-cyclic phosphodiesterase: PDE5A (120752595); cGMP-dependent 3',5'-cyclic phosphodiesterase: PDE2A (120748540); cAMP and cAMP-inhibited cGMP 3',5'-cyclic phosphodiesterase 10: PDE10A (120749851); cGMP-inhibited 3',5'-cyclic phosphodiesterase A: PDE3A (120751793).
- Guanine <=> GMP. GMP + Diphosphate <=> Guanine + 5-Phospho-alpha-D-ribose 1-diphosphate (R01229, EC 2.4.2.8). Catalysed by hypoxanthine phosphoribosyltransferase: 120757951, 120764925, HPRT1 (120765296).
- Xanthine <=> Xanthosine 5'-phosphate. Xanthosine 5'-phosphate + Diphosphate <=> Xanthine + 5-Phospho-alpha-D-ribose 1-diphosphate (R02142, EC 2.4.2.8). Catalysed by hypoxanthine phosphoribosyltransferase: 120757951, 120764925, HPRT1.
- Xanthosine 5'-phosphate <=> Xanthosine. Xanthosine 5'-phosphate + H2O <=> Xanthosine + Orthophosphate (R02719, EC 3.1.3.5). Catalysed by 5'-nucleotidase: NT5C1B, 120754769, NT5C2, NT5M, NT5C, NT5C1A, 120763991; 5'-nucleotidase: NT5E.
- Xanthosine <=> Xanthine. Xanthosine + Orthophosphate <=> Xanthine + alpha-D-Ribose 1-phosphate (R02297, EC 2.4.2.1). Catalysed by purine-nucleoside phosphorylase: PNP, 120757947.
- 1,7-Dimethylxanthine <=> 1,7-Dimethyluric acid. 1,7-Dimethylxanthine + Oxygen + H2O <=> 1,7-Dimethyluric acid + Hydrogen peroxide (R07977, EC 1.17.3.2). Catalysed by xanthine dehydrogenase/oxidase: XDH.
- dGTP <=> dGMP. dGTP + H2O <=> dGMP + Diphosphate (R01855, EC 3.6.1.-). Catalysed by XTP/dITP diphosphohydrolase: ITPA (120756426).
- Deoxyguanosine <=> dGMP. ATP + Deoxyguanosine <=> ADP + dGMP (R01967, EC 2.7.1.113). Catalysed by deoxycitidine/deoxyadenosine/deoxyguanosine kinase: DCK (120752885), 120759179; deoxyguanosine kinase: DGUOK (120764026).
- Deoxyguanosine <=> dGMP. dGMP + H2O <=> Deoxyguanosine + Orthophosphate (R01968, EC 3.1.3.5, 3.1.3.89). Catalysed by 5'-nucleotidase: NT5C1B, 120754769, NT5C2, NT5M, NT5C, NT5C1A, 120763991; 5'-deoxynucleotidase: HDDC2 (120750977); 5'-nucleotidase: NT5E.
- Deoxyguanosine <=> Guanine. Deoxyguanosine + Orthophosphate <=> Guanine + 2-Deoxy-D-ribose 1-phosphate (R01969, EC 2.4.2.1). Catalysed by purine-nucleoside phosphorylase: PNP, 120757947.
- Dihydrofolate <=> Folate. Dihydrofolate + NAD+ <=> Folate + NADH + H+ (R02235, EC 1.5.1.3). Catalysed by dihydrofolate reductase: DHFR.
- Folate <=> Tetrahydrofolate. Tetrahydrofolate + 2 NAD+ <=> Folate + 2 NADH + 2 H+ (R00937, EC 1.5.1.3). Catalysed by dihydrofolate reductase: DHFR.
- Tetrahydrofolate <=> 10-Formyltetrahydrofolate. 10-Formyltetrahydrofolate + NADP+ + H2O <=> Tetrahydrofolate + CO2 + NADPH + H+ (R00941, EC 1.5.1.6). Catalysed by formyltetrahydrofolate dehydrogenase: ALDH1L2 (120751950).
- 5,10-Methylenetetrahydrofolate <=> 5-Methyltetrahydrofolate. 5-Methyltetrahydrofolate + NADP+ <=> 5,10-Methylenetetrahydrofolate + NADPH + H+ (R01224, EC 1.5.1.53). Catalysed by methylenetetrahydrofolate reductase (NADPH): MTHFR (120762427).
- Tetrahydrofolate <=> Folinic acid. Folinic acid + L-Glutamate <=> Tetrahydrofolate + N-Formyl-L-glutamate (R03189, EC 2.1.2.5). Catalysed by glutamate formiminotransferase / formiminotetrahydrofolate cyclodeaminase: FTCD.
- Folinic acid <=> 5,10-Methenyltetrahydrofolate. ATP + Folinic acid + H+ <=> ADP + Orthophosphate + 5,10-Methenyltetrahydrofolate (R02301, EC 6.3.3.2). Catalysed by 5-formyltetrahydrofolate cyclo-ligase: MTHFS (120758769).
- 5,10-Methenyltetrahydrofolate <=> 5-Formiminotetrahydrofolate. 5-Formiminotetrahydrofolate + H+ <=> 5,10-Methenyltetrahydrofolate + Ammonia (R02302, EC 4.3.1.4). Catalysed by glutamate formiminotransferase / formiminotetrahydrofolate cyclodeaminase: FTCD.

Name of this pathway: Metabolic pathways - Hirundo rustica (Barn swallow)
KEGG pathway hrt01100
